Pathway: Cyanoamino acid metabolism - Mycolicibacterium neoaurum VKM Ac-1815D
KEGG pathway mne00460
Organism: Mycolicibacterium neoaurum VKM Ac-1815D (Prokaryotes > Bacteria > Actinomycetota > Mycolicibacterium)
The steps and any description are KEGG's general ones. This genome's genes are matched to them by orthology.
Class: Metabolism > Metabolism of other amino acids

[Reactions]
Formamide => Ammonia. Formamide + H2O <=> Formate + Ammonia (R00524, EC 3.5.1.49). Catalysed by formamidase: D174_24250.
L-Asparagine => L-Aspartate. L-Asparagine + H2O <=> L-Aspartate + Ammonia (R00485, EC 3.5.1.1). Catalysed by L-asparaginase: D174_26515.
3-Cyano-L-alanine => gamma-Glutamyl-beta-cyanoalanine. 3-Cyano-L-alanine + L-Glutamate <=> gamma-Glutamyl-beta-cyanoalanine + H2O (R03970, EC 2.3.2.2). Catalysed by gamma-glutamyltranspeptidase / glutathione hydrolase: D174_06795.
3-Aminopropiononitrile => gamma-Glutamyl-beta-aminopropiononitrile. 3-Aminopropiononitrile + L-Glutamate <=> gamma-Glutamyl-beta-aminopropiononitrile + H2O (R03971, EC 2.3.2.2). Catalysed by gamma-glutamyltranspeptidase / glutathione hydrolase: D174_06795.
Dhurrin => (S)-4-Hydroxymandelonitrile. Dhurrin + H2O <=> (S)-4-Hydroxymandelonitrile + beta-D-Glucose (R10035, EC 3.2.1.21). Catalysed by beta-glucosidase: D174_11265.
Glycine <=> L-Serine. 5,10-Methylenetetrahydrofolate + Glycine + H2O <=> Tetrahydrofolate + L-Serine (R00945, EC 2.1.2.1). Catalysed by glycine hydroxymethyltransferase: D174_21480.
Prunasin => Mandelonitrile. Prunasin + H2O <=> Mandelonitrile + D-Glucose (R02558, EC 3.2.1.21). Catalysed by beta-glucosidase: D174_11265.
Amygdalin => Prunasin. Prunasin + D-Glucose <=> Amygdalin + H2O (R02985, EC 3.2.1.21). Catalysed by beta-glucosidase: D174_11265.
Lotaustralin => (2R)-2-Hydroxy-2-methylbutanenitrile. Lotaustralin + H2O <=> (2R)-2-Hydroxy-2-methylbutanenitrile + beta-D-Glucose (R10039, EC 3.2.1.21). Catalysed by beta-glucosidase: D174_11265.
Linamarin => Acetone cyanohydrin. Linamarin + H2O <=> Acetone cyanohydrin + beta-D-Glucose (R10040, EC 3.2.1.21). Catalysed by beta-glucosidase: D174_11265.
